One subsystem of 1284663.3 (emmamglass/Bacterial_Pathogens_GENRE_Database), a genome-scale metabolic model of Lactiplantibacillus plantarum ZJ316: 6 reactions and 6 genes.
The model file names no subsystems; reactions are grouped by the subsystem or pathway that their identifiers have in BiGG, VMH, KEGG or MetaCyc, so a group may be only a fragment of its pathway.
Gene identifiers with a prefix, such as lpl:lp_3662, appear to be sequence matches in KEGG and can belong to other species.

1. butanal dehydrogenase, EC 1.2.1.10, 1.2.1.57, 1.2.1.87
   Butanal + NAD + CoA ⇌ Butyryl-CoA + NADH + H+  (cytosol)
   Genes: lpl:lp_3662 or lpt:zj316_0522

2. (S)-2-Hydroxy-2-Methyl-3-Oxobutanoate Carboxy-Lyase, EC 4.1.1.5
   (2S)-2-hydroxy-2-methyl-3-oxobutanoate + H+ → (-)-acetoin + CO2  (cytosol)
   Genes: lpt:zj316_1988

3. (R)-Acetoin:NAD+ oxidoreductase, EC 1.1.1.303
   NAD + (-)-acetoin ⇌ NADH + H+ + DTYL  (cytosol)
   Genes: esg:EsVE80_14560 or twi:Thewi_1877 or rfs:C1I64_07255

4. Acetoin:NAD+ oxidoreductase, EC 1.1.1.-, 1.1.1.304, 1.1.1.5
   ACTN + NAD ⇌ DTYL + NADH + H+  (cytosol)
   Genes: esg:EsVE80_14560 or twi:Thewi_1877 or rfs:C1I64_07255

5. (S,S)-Butane-2,3-diol:NAD+ oxidoreductase, EC 1.1.1.76
   (S,S)-2,3-Butanediol + NAD ⇌ NADH + H+ + ACTN  (cytosol)
   Genes: esg:EsVE80_14560 or twi:Thewi_1877 or rfs:C1I64_07255

6. (R,R)-Butane-2,3-diol:NAD+ oxidoreductase, EC 1.1.1.4
   BDOH + NAD ⇌ NADH + H+ + ACTN  (cytosol)
   Genes: esg:EsVE80_14560 or twi:Thewi_1877 or rfs:C1I64_07255

Subsystem: Butanoate metabolism